A KEGG organism pathway
Organism: Salmonella enterica subsp. enterica serovar Gallinarum 287/91 (Prokaryotes > Bacteria > Enterobacteria > Salmonella)
Projected from a reference pathway through KEGG orthologs, so not all of it need apply to this organism.

[Reaction sequence 1]
1) GTP => 2,5-Diamino-6-(5-phospho-D-ribosylamino)pyrimidin-4(3H)-one. GTP + 4 H2O <=> Formate + 2,5-Diamino-6-(5-phospho-D-ribosylamino)pyrimidin-4(3H)-one + 2 Orthophosphate (R00425, EC 3.5.4.25). Catalysed by GTP cyclohydrolase II: ribA (SG1403).
2) 2,5-Diamino-6-(5-phospho-D-ribosylamino)pyrimidin-4(3H)-one => 5-Amino-6-(5'-phosphoribosylamino)uracil. 2,5-Diamino-6-(5-phospho-D-ribosylamino)pyrimidin-4(3H)-one + H2O <=> 5-Amino-6-(5'-phosphoribosylamino)uracil + Ammonia (R03459, EC 3.5.4.26). Catalysed by diaminohydroxyphosphoribosylaminopyrimidine deaminase / 5-amino-6-(5-phosphoribosylamino)uracil reductase: ribD (SG0427).
3) 5-Amino-6-(5'-phosphoribosylamino)uracil => 5-Amino-6-(5'-phospho-D-ribitylamino)uracil. 5-Amino-6-(5'-phospho-D-ribitylamino)uracil + NADP+ <=> 5-Amino-6-(5'-phosphoribosylamino)uracil + NADPH + H+ (R03458, EC 1.1.1.193). Catalysed by diaminohydroxyphosphoribosylaminopyrimidine deaminase / 5-amino-6-(5-phosphoribosylamino)uracil reductase: ribD.
4) 5-Amino-6-(5'-phospho-D-ribitylamino)uracil => 5-Amino-6-(1-D-ribitylamino)uracil. 5-Amino-6-(5'-phospho-D-ribitylamino)uracil + H2O <=> 5-Amino-6-(1-D-ribitylamino)uracil + Orthophosphate (R07280, EC 3.1.3.104). Catalysed by FMN hydrolase / 5-amino-6-(5-phospho-D-ribitylamino)uracil phosphatase: SG0848; FMN hydrolase / 5-amino-6-(5-phospho-D-ribitylamino)uracil phosphatase: yigB (SG3499).
5) New starting compound: D-Ribulose 5-phosphate => L-3,4-Dihydroxybutan-2-one 4-phosphate. D-Ribulose 5-phosphate <=> L-3,4-Dihydroxybutan-2-one 4-phosphate + Formate (R07281, EC 4.1.99.12). Catalysed by 3,4-dihydroxy 2-butanone 4-phosphate synthase: ribB (SG3091).
6) 5-Amino-6-(1-D-ribitylamino)uracil + L-3,4-Dihydroxybutan-2-one 4-phosphate => 6,7-Dimethyl-8-(D-ribityl)lumazine. 5-Amino-6-(1-D-ribitylamino)uracil + L-3,4-Dihydroxybutan-2-one 4-phosphate <=> 6,7-Dimethyl-8-(D-ribityl)lumazine + 2 H2O + Orthophosphate (R04457, EC 2.5.1.78). Catalysed by 6,7-dimethyl-8-ribityllumazine synthase: ribH (SG0428).
7) 6,7-Dimethyl-8-(D-ribityl)lumazine => Riboflavin. 2 6,7-Dimethyl-8-(D-ribityl)lumazine <=> Riboflavin + 5-Amino-6-(1-D-ribitylamino)uracil (R00066, EC 2.5.1.9). Catalysed by riboflavin synthase: ribE (SG1692).
8) Riboflavin => FMN. ATP + Riboflavin <=> ADP + FMN (R00549, EC 2.7.1.26). Catalysed by riboflavin kinase / FMN adenylyltransferase: ribF (SG0048).
9) FMN => FAD. ATP + FMN <=> Diphosphate + FAD (R00161, EC 2.7.7.2). Catalysed by riboflavin kinase / FMN adenylyltransferase: ribF.

[Further reactions]
- FMN => Riboflavin. FMN + H2O <=> Riboflavin + Orthophosphate (R00548, EC 3.1.3.102, 3.1.3.2). Catalysed by acid phosphatase (class B): aphA (SG4092); acid phosphatase (class A): phoN (SG4162); FMN hydrolase / 5-amino-6-(5-phospho-D-ribitylamino)uracil phosphatase: SG0848; FMN hydrolase / 5-amino-6-(5-phospho-D-ribitylamino)uracil phosphatase: yigB.
- Riboflavin => Reduced riboflavin. Reduced riboflavin + NADP+ <=> Riboflavin + NADPH + H+ (R05707, EC 1.5.1.41). Catalysed by NAD(P)H-flavin reductase: ubiB (SG3472).
- FMN => Reduced FMN. Reduced FMN + NAD+ <=> FMN + NADH + H+ (R05705, EC 1.5.1.36, 1.5.1.41). Catalysed by flavin reductase (NADH): hpaC (SG0987); NAD(P)H-flavin reductase: ubiB.
- Dimethylallyl phosphate + Reduced FMN => Prenylated FMNH2. Dimethylallyl phosphate + Reduced FMN <=> Prenylated FMNH2 + Orthophosphate (R11225, EC 2.5.1.129). Catalysed by flavin prenyltransferase: ubiX (SG2385), SG2824.
- Riboflavin => Reduced riboflavin. Reduced riboflavin + NAD+ <=> Riboflavin + NADH + H+ (R09750, EC 1.5.1.36, 1.5.1.41). Catalysed by flavin reductase (NADH): hpaC; NAD(P)H-flavin reductase: ubiB.
- FAD => FADH2. FADH2 + NAD+ <=> FAD + NADH + H+ (R09748, EC 1.5.1.36). Catalysed by flavin reductase (NADH): hpaC.
- Dimethylallyl diphosphate => Dimethylallyl phosphate. Dimethylallyl diphosphate + H2O <=> Dimethylallyl phosphate + Orthophosphate (R12896, EC 3.6.1.-). Catalysed by ADP-ribose diphosphatase: yqiE (SG3082); phosphatase NudJ: ymfB (SG1886).
- Prenol => Dimethylallyl phosphate. Prenol + ATP <=> Dimethylallyl phosphate + ADP (R12897, EC 2.7.1.-). Catalysed by hydroxyethylthiazole kinase: thiM (SG2180).

Name of this pathway: Riboflavin metabolism - Salmonella enterica subsp. enterica serovar Gallinarum 287/91
KEGG pathway seg00740
Class: Metabolism > Metabolism of cofactors and vitamins

[Modules complete in this genome]
- Riboflavin biosynthesis, plants and bacteria, GTP => riboflavin/FMN/FAD (M00125)
